Biosynthesis of vancomycin group antibiotics in Streptococcus agalactiae serotype III (strain NEM316)
Subsystem of Path2Models BMID000000141059, a genome-scale metabolic model of Streptococcus agalactiae serotype III (strain NEM316). It holds 1 reaction and 1 gene.
The model assigns no subsystems; reactions are grouped by the KEGG pathway of their KEGG reaction, so a group may be only a fragment of its pathway. Arrows are two-way because the pipeline did not curate directions.

1. dTDPglucose 4,6-hydro-lyase (MNXR5009_i), EC 4.2.1.46
   H2O + dTDP-4-dehydro-6-deoxy-alpha-D-glucose ⇌ dTDP-alpha-D-glucose  (intracellular)
   Genes: gbs1271
   KEGG R06513